test_functions (tlawrence3/Tasmanian-Devil): Nucleotides
Organism: Saccharomyces cerevisiae S288C
3 reactions and 3 genes.
The model file names no subsystems; reactions are grouped by the subsystem or pathway that their identifiers have in BiGG, VMH, KEGG or MetaCyc, so a group may be only a fragment of its pathway.

- GTP ⇌ GDP in the mitochondrion. Adentylate kinase  GTP (EC 2.7.4.10, 2.7.4.4), encoded by ADK2 [YER170W].
- AMP → IMP in the cytosol. Adenosine monophosphate deaminase (EC 3.5.4.17, 3.5.4.6), encoded by AMD1 [YML035C].
- AMP → Adenosine 5 phosphosulfate in the cytosol. Sulfate adenylyltransferase (EC 2.7.7.4), encoded by MET3 [YJR010W].

Genes: ADK2, AMD1, MET3